SRR9206167.asm1 (Gibbons-Lab/2021_microbiome_course_data): Secondary transporters
Organism: an organism or community that the file does not name
3 reactions and 3 genes.
The model file names no subsystems; reactions are grouped by the subsystem or pathway that their identifiers have in BiGG, VMH, KEGG or MetaCyc, so a group may be only a fragment of its pathway.

1. CAt6
   Calcium [cytosol] + Sodium [extracellular space] <-> Calcium [extracellular space] + Sodium [cytosol]
   Genes: k141_14_58

2. GALt2_3
   Beta D-Galactose [extracellular space] + H+ [extracellular space] -> Beta D-Galactose [cytosol] + H+ [cytosol]

3. NAt6
   H+ [extracellular space] + Sodium [extracellular space] -> H+ [cytosol] + Sodium [cytosol]
   Genes: k141_39_14 or k141_42_26